temp_beforeGIMME (diCenzo-Lab/011_2023_Soybean_FBA): bja00280
Organism: an organism or community that the file does not name
18 reactions and 49 genes.
The model file names no subsystems; reactions are grouped by the subsystem or pathway that their identifiers have in BiGG, VMH, KEGG or MetaCyc, so a group may be only a fragment of its pathway.

- Bacteroid_3mb2coa + Bacteroid_fadh2 <=> Bacteroid_fad + Bacteroid_ivcoa in the cytosol. Bacteroid_ACOAD8, encoded by Bacteroid_blr4419 or (Bacteroid_bll0958 or Bacteroid_bll2940 or Bacteroid_bll6283 or Bacteroid_bll6363 or Bacteroid_bll6377 or Bacteroid_bll6791 or Bacteroid_blr0119 or Bacteroid_blr0120 or Bacteroid_blr0138 or Bacteroid_blr0981 or Bacteroid_blr2947 or Bacteroid_blr2989 or Bacteroid_blr3304 or Bacteroid_blr3437 or Bacteroid_blr7270).
- Bacteroid_3hmbcoa <=> Bacteroid_2mb2coa + Bacteroid_h2o in the cytosol. Bacteroid_ECOAH9, encoded by (Bacteroid_bll3036 or Bacteroid_blr3445 or Bacteroid_blr3956 or Bacteroid_blr7268) or (Bacteroid_blr1160 or Bacteroid_blr2428).
- Bacteroid_2mbcoa + Bacteroid_acceptor <=> Bacteroid_2mb2coa + Bacteroid_donorh2 in the cytosol. Bacteroid_ACOAD10, encoded by (Bacteroid_bll0958 or Bacteroid_bll2940 or Bacteroid_bll3855 or Bacteroid_bll5455 or Bacteroid_bll6283 or Bacteroid_bll6363 or Bacteroid_bll6377 or Bacteroid_bll6791 or Bacteroid_blr0119 or Bacteroid_blr0120 or Bacteroid_blr0138 or Bacteroid_blr0981 or Bacteroid_blr2947 or Bacteroid_blr2989 or Bacteroid_blr3304 or Bacteroid_blr3437 or Bacteroid_blr7270) or Bacteroid_blr3955.
- Bacteroid_acceptor + Bacteroid_ibcoa <=> Bacteroid_2mp2coa + Bacteroid_donorh2 in the cytosol. Bacteroid_IBCOAOR, encoded by (Bacteroid_bll0958 or Bacteroid_bll2940 or Bacteroid_bll3855 or Bacteroid_bll5455 or Bacteroid_bll6283 or Bacteroid_bll6363 or Bacteroid_bll6377 or Bacteroid_bll6791 or Bacteroid_blr0119 or Bacteroid_blr0120 or Bacteroid_blr0138 or Bacteroid_blr0981 or Bacteroid_blr2947 or Bacteroid_blr2989 or Bacteroid_blr3304 or Bacteroid_blr3437 or Bacteroid_blr7270) or Bacteroid_blr3955.
- Bacteroid_2mp2coa + Bacteroid_h2o <=> Bacteroid_3hibutcoa in the cytosol. Bacteroid_ECOAH12, encoded by (Bacteroid_bll3036 or Bacteroid_blr3445 or Bacteroid_blr3956 or Bacteroid_blr7268) or (Bacteroid_blr1160 or Bacteroid_blr2428).
- Bacteroid_3hibutcoa + Bacteroid_h2o => Bacteroid_3hib + Bacteroid_coa + 2 Bacteroid_h in the cytosol. Bacteroid_HIBH, no gene assigned.
- Bacteroid_3hib + Bacteroid_nad <=> Bacteroid_h + Bacteroid_mmsa + Bacteroid_nadh in the cytosol. Bacteroid_HIBD, encoded by (Bacteroid_blr1160 or Bacteroid_blr2428) or (Bacteroid_bll3740 or Bacteroid_bll6323 or Bacteroid_blr3957).
- Bacteroid_3hmbcoa + Bacteroid_nad <=> Bacteroid_2maacoa + 2 Bacteroid_h + Bacteroid_nadh in the cytosol. Bacteroid_HACD8, encoded by Bacteroid_blr1160 or Bacteroid_blr2428.
- Bacteroid_2maacoa + Bacteroid_coa => Bacteroid_accoa + Bacteroid_ppcoa in the cytosol. Bacteroid_ACACT10rr, no gene assigned.
- Bacteroid_atp + Bacteroid_coa + Bacteroid_h + Bacteroid_mm => Bacteroid_amp + Bacteroid_mmcoa__R + Bacteroid_ppi in the cytosol. Bacteroid_MMCL, encoded by Bacteroid_blr0509.
- Bacteroid_h + Bacteroid_mmcoa__S <=> Bacteroid_mmcoa__R in the cytosol. Bacteroid_MME, encoded by Bacteroid_bll4901.
- Bacteroid_h2o + Bacteroid_mmsa + Bacteroid_nad => 2 Bacteroid_h + Bacteroid_mm + Bacteroid_nadh in the cytosol. Bacteroid_ALDH, encoded by Bacteroid_bll4784 or (Bacteroid_bll6322 or Bacteroid_bll7607 or Bacteroid_blr2816 or Bacteroid_blr3776 or Bacteroid_blr5873).
- Bacteroid_3mob + Bacteroid_coa + Bacteroid_nad => Bacteroid_co2 + Bacteroid_ibcoa + Bacteroid_nadh in the cytosol. Bacteroid_MOBTH, encoded by (Bacteroid_blr6331 and Bacteroid_blr6332) and Bacteroid_blr6333 and (Bacteroid_bll0449 or Bacteroid_bll4778 or Bacteroid_blr3722 or Bacteroid_blr6334).
- Bacteroid_4mop + Bacteroid_coa + Bacteroid_nad => Bacteroid_co2 + Bacteroid_ivcoa + Bacteroid_nadh in the cytosol. Bacteroid_MOPDH, encoded by (Bacteroid_blr6331 and Bacteroid_blr6332) and Bacteroid_blr6333 and (Bacteroid_bll0449 or Bacteroid_bll4778 or Bacteroid_blr3722 or Bacteroid_blr6334).
- Bacteroid_3mop + Bacteroid_coa + Bacteroid_nad => Bacteroid_2mbcoa + Bacteroid_co2 + Bacteroid_nadh in the cytosol. Bacteroid_OIVD3, encoded by (Bacteroid_blr6331 and Bacteroid_blr6332) and Bacteroid_blr6333 and (Bacteroid_bll0449 or Bacteroid_bll4778 or Bacteroid_blr3722 or Bacteroid_blr6334).
- Bacteroid_hmgcoa <=> Bacteroid_3mgcoa + Bacteroid_h2o in the cytosol. Bacteroid_MGCOAH, encoded by Bacteroid_bll0116.
- Bacteroid_akg + Bacteroid_ile__L => Bacteroid_3mop + Bacteroid_glu__L in the cytosol. Bacteroid_ILETA, encoded by Bacteroid_bll0229 or Bacteroid_bll6278 or Bacteroid_bll7459.
- Bacteroid_3mb2coa + Bacteroid_atp + Bacteroid_hco3 => Bacteroid_3mgcoa + Bacteroid_adp + Bacteroid_h + Bacteroid_pi in the cytosol. Bacteroid_MCCc, encoded by Bacteroid_blr4420 and Bacteroid_blr4421.